flavin biosynthesis I (bacteria and plants) in an organism or community that the file does not name
Subsystem of output_orthofinder_from_LF82 (PaulineGHG/aucomana), a genome-scale metabolic model of an organism or community that the file does not name. It holds 4 reactions and 4 genes.

1. 3,4-dihydroxy-2-butanone 4-phosphate synthase
   D-ribulose 5-phosphate -> formate + H+ + 1-deoxy-L-glycero-tetrulose 4-phosphate  (cytosol)
   Genes: EC042_3339

2. 6,7-dimethyl-8-ribityllumazine synthase
   5-amino-6-(D-ribitylamino)uracil + 1-deoxy-L-glycero-tetrulose 4-phosphate -> H+ + 6,7-dimethyl-8-(1-D-ribityl)lumazine + phosphate + 2 H2O  (cytosol)
   Genes: EC042_0450

3. riboflavin synthase alpha chain
   H+ + 2 6,7-dimethyl-8-(1-D-ribityl)lumazine -> 5-amino-6-(D-ribitylamino)uracil + riboflavin  (cytosol)
   Genes: EC042_1831

4. GTP cyclohydrolase-2
   3 H2O + GTP -> 2 H+ + diphosphate + 2,5-diamino-6-(5-phospho-D-ribosylamino)pyrimidin-4(3H)-one + formate  (cytosol)
   Genes: EC042_1402

Genes: EC042_3339, EC042_1402, EC042_0450, EC042_1831